Nitrogen metabolism in Achromobacter xylosoxidans
Subsystem of Achromobacter xylosoxidans GCA_001276315.1 (cristalzucsd/Achromobacter_xylosoxidans), a genome-scale metabolic model of Achromobacter xylosoxidans. It holds 17 reactions and 18 genes.
The model file names no subsystems; reactions are grouped by the subsystem or pathway that their identifiers have in BiGG, VMH, KEGG or MetaCyc, so a group may be only a fragment of its pathway.

- H2O + Allantoin => H+ + Allantoate in the cytoplasm. Allantoinase (EC 3.5.2.5), encoded by G_KOQ60439__46__1 [KOQ60439.1]. Rhea 30822, 30821; MetaNetX MNXR95769.
- 2 H+ + H2O + Allantoate => Ammonium + S-ureidoglycine + CO2 in the cytoplasm. Allantoate amidinohydrolase, encoded by G_KOQ57683__46__1 [KOQ57683.1].
- H2O + S-ureidoglycine => Ammonium + (-)-Ureidoglycolate in the cytoplasm. Ureidoglycine aminohydrolase, no gene assigned.
- 2 H+ + H2O + (-)-Ureidoglycolate => Glyoxylate + 2 Ammonium + CO2 in the cytoplasm. Ureidoglycolate hydrolase (EC 3.5.3.19, 3.5.1.116), no gene assigned. Rhea 19811, 19810; KEGG R00469; MetaNetX MNXR105091.
- 2 O2 + 2 Nitric oxide + NADPH => H+ + NADP+ + 2 Nitrate in the cytoplasm. Nitric oxide dioxygenase (EC 1.14.12.17), encoded by G_KOQ56277__46__1 [KOQ56277.1]. Rhea 19465, 19467; KEGG R05725; MetaNetX MNXR101997.
- H+ + NADH + Nitrate <=> NAD+ + H2O + Nitrite in the cytoplasm. Nitrate reductase (NADH) (EC 1.7.1.2), encoded by G_KOQ56106__46__1 [KOQ56106.1] and G_KOQ56106__46__1 [KOQ56106.1]. Rhea 17913.0; KEGG R00794; MetaNetX MNXR101964.
- 5 H+ + 3 NADPH + Nitrite <=> Ammonium + 3 NADP+ + 2 H2O in the cytoplasm. Nitrate reductase (NADH) (EC 1.7.1.4), encoded by G_KOQ56784__46__1 [KOQ56784.1] and G_KOQ56785__46__1 [KOQ56785.1].
- 2 O2 + 2 Nitric oxide + NADH => H+ + NAD+ + 2 Nitrate in the cytoplasm. Nitric oxide dioxygenase (EC 1.14.12.17), encoded by G_KOQ56277__46__1 [KOQ56277.1]. Rhea 19472, 19469; KEGG R05724; MetaNetX MNXR101996.
- Phenethylamine + H2O + O2 => Ammonium + Phenylacetaldehyde + Hydrogen peroxide in the periplasm. Phenethylamine oxidase (EC 1.4.3.4, 1.4.3.22, 1.4.3.21, 1.4.3.6), no gene assigned. Rhea 25268, 25267; KEGG R02613; MetaNetX MNXR102461.
- Urea + ATP + Bicarbonate <=> H+ + ADP + Phosphate + Allophanate in the cytoplasm. Urea carboxylase (EC 6.3.4.6), encoded by G_KOQ52004__46__1 [KOQ52004.1].
- 3 H+ + H2O + Allophanate <=> 2 Ammonium + 2 CO2 in the cytoplasm. Allophanate hydrolase (EC 3.5.1.54), encoded by ((G_KOQ57802__46__1 [KOQ57802.1] or G_KOQ54940__46__1 [KOQ54940.1]) and (G_KOQ54939__46__1 [KOQ54939.1] or G_KOQ57803__46__1 [KOQ57803.1])) or G_KOQ52003__46__1 [KOQ52003.1].
- H2O [periplasm] + Nitrite [periplasm] + Ubiquinone-8 [cytoplasm] <=> Ubiquinol-8 [cytoplasm] + Nitrate [periplasm]. Nitrate reductase (Ubiquinol-8), no gene assigned. Rhea 29126, 29125; MetaNetX MNXR101987.
- Phosphate + Oxalureate => Oxamate + Carbamoyl phosphate in the cytoplasm. Oxamate transcarbamoylase (EC 2.1.3.5), encoded by G_KOQ60253__46__1 [KOQ60253.1]. Rhea 22986, 22985; KEGG R02937; MetaNetX MNXR102236.
- Ammonium + ATP + CO2 <=> 2 H+ + ADP + Carbamoyl phosphate in the cytoplasm. Carbamate kinase (EC 2.7.2.2), encoded by G_KOQ58316__46__1 [KOQ58316.1]. Rhea 10154, 10152; KEGG R00150; MetaNetX MNXR96482.
- H+ + 2 Nitric oxide + NADH => NAD+ + Nitrous oxide + H2O in the cytoplasm. NADH:flavorubredoxin oxidoreductase (EC 1.7.1.14), encoded by G_KOQ49956__46__1 [KOQ49956.1] and G_KOQ55185__46__1 [KOQ55185.1]. Rhea 29610, 29609; KEGG R02492; MetaNetX MNXR101954.
- 3 H+ + Cyanate + Bicarbonate => Ammonium + 2 CO2 in the cytoplasm. Cyanate aminohydrolase (EC 4.2.1.104), encoded by G_KOQ51914__46__1 [KOQ51914.1]. Rhea 11123, 11122; KEGG R10079; MetaNetX MNXR138188.
- H2O + Formamide => Ammonium + Formate in the cytoplasm. Formamidase (EC 3.5.1.49), encoded by G_KOQ57886__46__1 [KOQ57886.1].